Steroid hormone biosynthesis in Pseudomonas putida KT2440
Subsystem of RA5 (SystemsBioinformatics/pub-data), a genome-scale metabolic model of Pseudomonas putida KT2440. It holds 11 reactions and 20 genes.

1. testosterone:NAD+ 17-oxidoreductase (R01836), EC 1.1.1.51, 1.1.1.239
   NAD+ + Testosterone ⇌ NADH + H+ + Androstenedione  (system)
   Genes: PP_2002 or PP_2214

2. testosterone:NADP+ 17-oxidoreductase (R01838), EC 1.1.1.51, 1.1.1.64
   NADP+ + Testosterone ⇌ NADPH + H+ + Androstenedione  (system)
   Genes: PP_2002 or PP_2214

3. Estradiol-17beta:NAD+ 17-oxidoreductase (R02352), EC 1.1.1.51, 1.1.1.62
   NAD+ + Estradiol-17beta ⇌ NADH + H+ + Estrone  (system)
   Genes: PP_2002 or PP_2214

4. Estradiol-17beta:NADP+ 17-oxidoreductase (R02353), EC 1.1.1.51, 1.1.1.62
   NADP+ + Estradiol-17beta ⇌ NADPH + H+ + Estrone  (system)
   Genes: PP_2002 or PP_2214

5. Androst-5-ene-3beta,17beta-diol:NAD+ oxidoreductase (R03406), EC 1.1.1.51
   NADH + H+ + Dehydroepiandrosterone → NAD+ + Androstenediol  (system)
   Genes: PP_2002 or PP_2214

6. Androst-5-ene-3beta,17beta-diol:NADP+ oxidoreductase (R03407), EC 1.1.1.51
   NADPH + H+ + Dehydroepiandrosterone → NADP+ + Androstenediol  (system)
   Genes: PP_2002 or PP_2214

7. Estrone 3-sulfate sulfohydrolase (R03980), EC 3.1.6.1
   H2O + Estrone 3-sulfate → Sulfate + Estrone  (system)
   Genes: PP_3352 or PP_0077

8. Cortolone:NAD+ oxidoreductase (R04831), EC 1.1.1.53
   NADH + H+ + Tetrahydrocortisone → NAD+ + Cortolone  (system)
   Genes: PP_1946 or PP_1953 or PP_1852 or PP_3926 or PP_3073 or PP_2784 or PP_1817 or PP_2794 or PP_2002 or PP_1951 or PP_2214 or PP_2175 or PP_1745 or PP_3972 or PP_1763 or PP_1274 or PP_2737 or PP_2711

9. Cortol:NAD+ oxidoreductase (R04834), EC 1.1.1.53
   NADH + H+ + Urocortisol → NAD+ + Cortol  (system)
   Genes: PP_1946 or PP_1953 or PP_1852 or PP_3926 or PP_3073 or PP_2784 or PP_1817 or PP_2794 or PP_2002 or PP_1951 or PP_2214 or PP_2175 or PP_1745 or PP_3972 or PP_1763 or PP_1274 or PP_2737 or PP_2711

10. 3alpha,20alpha,21-Trihydroxy-5beta-pregnane-11-one:NAD+ oxidoreductase (R04844), EC 1.1.1.53
   NADH + H+ + 3alpha,21-Dihydroxy-5beta-pregnane-11,20-dione → NAD+ + 3alpha,20alpha,21-Trihydroxy-5beta-pregnan-11-one  (system)
   Genes: PP_1946 or PP_1953 or PP_1852 or PP_3926 or PP_3073 or PP_2784 or PP_1817 or PP_2794 or PP_2002 or PP_1951 or PP_2214 or PP_2175 or PP_1745 or PP_3972 or PP_1763 or PP_1274 or PP_2737 or PP_2711

11. Pregnanediol:NAD+ oxidoreductase (R04847), EC 1.1.1.53
   NAD+ + Pregnanediol ⇌ NADH + H+ + Pregnanolone  (system)
   Genes: PP_1946 or PP_1953 or PP_1852 or PP_3926 or PP_3073 or PP_2784 or PP_1817 or PP_2794 or PP_2002 or PP_1951 or PP_2214 or PP_2175 or PP_1745 or PP_3972 or PP_1763 or PP_1274 or PP_2737 or PP_2711

Genes: PP_2002, PP_2214, PP_3352, PP_0077, PP_1946, PP_1953, PP_1852, PP_3926, PP_3073, PP_2784, PP_1817, PP_2794, PP_1951, PP_2175, PP_1745, PP_3972, PP_1763, PP_1274, PP_2737, PP_2711